One subsystem of Path2Models BMID000000141019, a genome-scale metabolic model of Segniliparus rotundus (strain ATCC BAA-972 / CDC 1076 / CIP 108378 / DSM 44985 / JCM 13578): 12 reactions and 17 genes.
The model assigns no subsystems; reactions are grouped by the KEGG pathway of their KEGG reaction, so a group may be only a fragment of its pathway. Arrows are two-way because the pipeline did not curate directions.

- D-fructofuranose 1,6-bisphosphate(4-) <-> D-glyceraldehyde 3-phosphate + glycerone phosphate in the intracellular. D-fructose-1,6-bisphosphate D-glyceraldehyde-3-phosphate-lyase (glycerone-phosphate-forming) (EC 4.1.2.13), encoded by Srot_1615 or MetaCyc_GHEU_1645_MONOMER.
- glycerone phosphate <-> D-glyceraldehyde 3-phosphate in the intracellular. D-glyceraldehyde-3-phosphate aldose-ketose-isomerase (EC 5.3.1.1), encoded by Srot_0618 or MetaCyc_GHEU_632_MONOMER.
- D-glyceraldehyde + glycerone phosphate <-> D-fructofuranose 1-phosphate(2-) in the intracellular. D-Fructose 1-phosphate D-glyceraldehyde-3-phosphate-lyase (EC 4.1.2.13), encoded by Srot_1615 or MetaCyc_GHEU_1645_MONOMER.
- H(+) + D-fructofuranose 1,6-bisphosphate(4-) + ADP <-> ATP + beta-D-fructofuranose 6-phosphate(2-) in the intracellular. ATP:D-fructose-6-phosphate 1-phosphotransferase (EC 2.7.1.11), encoded by Srot_1137 or Srot_1082 or MetaCyc_GHEU_1162_MONOMER.
- H2O + D-fructofuranose 1,6-bisphosphate(4-) <-> beta-D-fructofuranose 6-phosphate(2-) + phosphate in the intracellular. D-Fructose-1,6-bisphosphate 1-phosphohydrolase (EC 3.1.3.11), encoded by Srot_1082 or Srot_1137 or MetaCyc_GHEU_1106_MONOMER.
- H(+) + ADP + beta-D-fructofuranose 6-phosphate(2-) <-> beta-D-fructofuranose + ATP in the intracellular. ATP:D-fructose 6-phosphotransferase (EC 2.7.1.1, 2.7.1.4), encoded by Srot_2879 or MetaCyc_GHEU_2929_MONOMER.
- H(+) + NADH(2-) + beta-D-fructofuranose <-> D-mannitol + NAD(+) in the intracellular. D-Mannitol:NAD+ 2-oxidoreductase (EC 1.1.1.11, 1.1.1.67), encoded by Srot_2878.
- beta-D-fructofuranose 6-phosphate(2-) <-> D-mannopyranose 6-phosphate(2-) in the intracellular. D-mannose-6-phosphate aldose-ketose-isomerase (EC 5.3.1.8), encoded by Srot_0632 or MetaCyc_GHEU_647_MONOMER.
- alpha-D-mannose 1-phosphate(2-) <-> D-mannopyranose 6-phosphate(2-) in the intracellular. D-mannose 6-phosphate 1,6-phosphomutase (EC 5.4.2.8), encoded by Srot_0630 or Srot_2667 or MetaCyc_GHEU_645_MONOMER.
- H(+) + D-fructofuranose 1,6-bisphosphate(4-) + phosphate <-> diphosphate(3-) + beta-D-fructofuranose 6-phosphate(2-) in the intracellular. diphosphate:D-fructose-6-phosphate 1-phosphotransferase (EC 2.7.1.90), encoded by Srot_1082 or Srot_1137.
- H(+) + GTP + alpha-D-mannose 1-phosphate(2-) <-> diphosphate(3-) + GDP-alpha-D-mannose in the intracellular. GTP:alpha-D-mannose-1-phosphate guanylyltransferase (EC 2.7.7.13), encoded by Srot_2673.
- H(+) + GDP-alpha-D-mannose + phosphate <-> H(+) + GDP(2-) + alpha-D-mannose 1-phosphate(2-) in the intracellular. GDP:D-mannose-1-phosphate guanylyltransferase (EC 2.7.7.22), encoded by Srot_2673.

Genes: Srot_1615, MetaCyc_GHEU_1645_MONOMER, Srot_0618, MetaCyc_GHEU_632_MONOMER, Srot_1137, Srot_1082, MetaCyc_GHEU_1162_MONOMER, MetaCyc_GHEU_1106_MONOMER, Srot_2878, Srot_2879, MetaCyc_GHEU_2929_MONOMER, Srot_0632, MetaCyc_GHEU_647_MONOMER, Srot_0630, Srot_2667, MetaCyc_GHEU_645_MONOMER, Srot_2673

Subsystem: Fructose and mannose metabolism